EMBL GEMs Streptococcus parauberis KCTC 11537: Transport, Outer Membrane Porin
Organism: Streptococcus parauberis KCTC 11537
25 reactions and 1 gene.
The model file names no subsystems; reactions are grouped by the subsystem or pathway that their identifiers have in BiGG, VMH, KEGG or MetaCyc, so a group may be only a fragment of its pathway.

- Adenine [extracellular space] <-> Adenine [periplasm]. Adenine transport via diffusion (extracellular to periplasm), no gene assigned.
- L-Arabinose [extracellular space] <-> L-Arabinose [periplasm]. L-arabinose transport via diffusion (extracellular to periplasm), no gene assigned.
- Cadmium [extracellular space] <-> Cadmium [periplasm]. Cadmium (Cd+2) transport via diffusion (extracellular to periplasm), no gene assigned.
- Citrate [extracellular space] <-> Citrate [periplasm]. Citrate transport via diffusion (extracellular to periplasm), no gene assigned.
- Chloride [extracellular space] <-> Chloride [periplasm]. Chloride (Cl-1) transport via diffusion (extracellular to periplasm), no gene assigned.
- Co2+ [extracellular space] <-> Co2+ [periplasm]. Cobalt (Co+2) transport via diffusion (extracellular to periplasm), no gene assigned.
- L-Carnitine [extracellular space] <-> L-Carnitine [periplasm]. L-carnitine transport via diffusion (extracellular to periplasm), no gene assigned.
- D Arabinose [extracellular space] <-> D Arabinose [periplasm]. D-arabinose transport via diffusion (extracellular to periplasm), encoded by WP_013793919.1.
- 2-Dehydro-3-deoxy-D-gluconate [extracellular space] <-> 2-Dehydro-3-deoxy-D-gluconate [periplasm]. 2-dehydro-3-deoxy-D-gluconate transport via diffusion (extracellular to periplasm), no gene assigned.
- Fe3+ [extracellular space] <-> Fe3+ [periplasm]. Iron (III) transport via diffusion (extracellular to periplasm), no gene assigned.
- H2O [extracellular space] <-> H2O [periplasm]. H2O transport via diffusion (extracellular to periplasm), spontaneous (no gene).
- Hydrogen sulfide [extracellular space] <-> Hydrogen sulfide [periplasm]. H2s transport via diffusion (extracellular to periplasm), no gene assigned.
- Isocitrate [extracellular space] <-> Isocitrate [periplasm]. Citrate transport via diffusion extracellular to periplasm, no gene assigned.
- Melibiose [extracellular space] <-> Melibiose [periplasm]. Melibiose transport via diffusion (extracellular to periplasm), no gene assigned.
- L-Methionine [extracellular space] <-> L-Methionine [periplasm]. L-methionine transport via diffusion (extracellular to periplasm), no gene assigned.
- Mn2+ [extracellular space] <-> Mn2+ [periplasm]. Manganese (Mn+2) transport via diffusion (extracellular to periplasm), no gene assigned.
- Ammonium [extracellular space] <-> Ammonium [periplasm]. Ammonia transport via diffusion (extracellular to periplasm), spontaneous (no gene).
- Nickel [extracellular space] <-> Nickel [periplasm]. Nickel transport via diffusion (extracellular to periplasm), no gene assigned.
- NMN [extracellular space] <-> NMN [periplasm]. NMN transport via diffusion (extracellular to periplasm), no gene assigned.
- Nitrite [extracellular space] <-> Nitrite [periplasm]. Nitrite transport via diffusion (extracellular to periplasm), no gene assigned.
- Octanoate (n-C8:0) [extracellular space] <-> Octanoate (n-C8:0) [periplasm]. Octanoate transport via diffusion (extracellular to periplasm), no gene assigned.
- Putrescine [extracellular space] <-> Putrescine [periplasm]. Putrescine transport via diffusion (extracellular to periplasm), no gene assigned.
- Pyruvate [extracellular space] <-> Pyruvate [periplasm]. Pyruvate transport via diffusion (extracellular to periplasm), no gene assigned.
- Raffinose [extracellular space] <-> Raffinose [periplasm]. Raffinose transport transport via diffusion extracellular to periplasm, encoded by WP_013793919.1.
- Sucrose [extracellular space] <-> Sucrose [periplasm]. Sucrose transport transport via diffusion (extracellular to periplasm), no gene assigned.